Pathway: Biosynthesis of cofactors - Chionomys nivalis (European snow vole)
KEGG pathway cnl01240
Organism: Chionomys nivalis (European snow vole) (Eukaryotes > Animals > Mammals > Rodents)
Projected from a reference pathway through KEGG orthologs, so not all of it need apply to this organism.
Only part of this genome's gene assignments is listed here.
Class: Pathway map

Heme biosynthesis, animals and fungi, glycine => heme (module M00868, complete in this genome):
(1) Glycine => 5-Aminolevulinate. Succinyl-CoA + Glycine <=> 5-Aminolevulinate + CoA + CO2 (R00830, EC 2.3.1.37). Catalysed by 5-aminolevulinate synthase: Alas2 (130867589), Alas1 (130872468).
(2) 5-Aminolevulinate => Porphobilinogen. 2 5-Aminolevulinate <=> Porphobilinogen + 2 H2O (R00036, EC 4.2.1.24). Catalysed by porphobilinogen synthase: Alad (130883508).
(3) Porphobilinogen => Hydroxymethylbilane. 4 Porphobilinogen + H2O <=> Hydroxymethylbilane + 4 Ammonia (R00084, EC 2.5.1.61). Catalysed by hydroxymethylbilane synthase: Hmbs (130873213).
(4) Hydroxymethylbilane => Uroporphyrinogen III. Hydroxymethylbilane <=> Uroporphyrinogen III + H2O (R03165, EC 4.2.1.75). Catalysed by uroporphyrinogen-III synthase: Uros (130879132).
(5) Uroporphyrinogen III => Coproporphyrinogen III. Uroporphyrinogen III <=> Coproporphyrinogen III + 4 CO2 (R03197, EC 4.1.1.37). Catalysed by uroporphyrinogen decarboxylase: Urod (130883670).
(6) Coproporphyrinogen III => Protoporphyrinogen IX. Coproporphyrinogen III + Oxygen <=> Protoporphyrinogen IX + 2 CO2 + 2 H2O (R03220, EC 1.3.3.3). Catalysed by coproporphyrinogen III oxidase: Cpox (130872127).
(7) Protoporphyrinogen IX => Protoporphyrin. Protoporphyrinogen IX + 3 Oxygen <=> Protoporphyrin + 3 Hydrogen peroxide (R03222, EC 1.3.3.4). Catalysed by protoporphyrinogen/coproporphyrinogen III oxidase: Ppox (130874440).
(8) Protoporphyrin => Heme. Protoporphyrin + Fe2+ <=> Heme + 2 H+ (R00310, EC 4.98.1.1). Catalysed by protoporphyrin/coproporphyrin ferrochelatase: Fech (130886988).

Ascorbate biosynthesis, animals, glucose-1P => ascorbate (module M00129, complete in this genome):
(1) D-Glucose 1-phosphate => UDP-glucose. UTP + D-Glucose 1-phosphate <=> Diphosphate + UDP-glucose (R00289, EC 2.7.7.9). Catalysed by UTP--glucose-1-phosphate uridylyltransferase: Ugp2 (130875449).
(2) UDP-glucose => UDP-glucuronate. UDP-glucose + H2O + 2 NAD+ <=> UDP-glucuronate + 2 NADH + 2 H+ (R00286, EC 1.1.1.22). Catalysed by UDPglucose 6-dehydrogenase: Ugdh (130876427), 130880133.
(3) UDP-glucuronate => beta-D-Glucuronoside. Reaction R01383.
(4) beta-D-Glucuronoside => D-Glucuronate. H2O + beta-D-Glucuronoside <=> D-Glucuronate + Alcohol (R01478, EC 3.2.1.31). Catalysed by beta-glucuronidase: Gusb (130872011).
(5) D-Glucuronate => L-Gulonate. L-Gulonate + NADP+ <=> D-Glucuronate + NADPH + H+ (R01481, EC 1.1.1.2). Catalysed by alcohol dehydrogenase (NADP+): Akr1a1 (130884143).
(6) L-Gulonate => L-Gulono-1,4-lactone. L-Gulono-1,4-lactone + H2O <=> L-Gulonate (R02933, EC 3.1.1.17). Catalysed by gluconolactonase: Rgn (130867863).
(7) L-Gulono-1,4-lactone => Ascorbate. L-Gulono-1,4-lactone + Oxygen <=> L-xylo-Hexulonolactone + Hydrogen peroxide (R03184, EC 1.1.3.8). Catalysed by L-gulonolactone oxidase: 130885248. Then: Ascorbate <=> L-xylo-Hexulonolactone (R00647). Non-enzymatic. Alternatively: L-Gulono-1,4-lactone + Oxygen <=> Ascorbate + Hydrogen peroxide (R10053, EC 1.1.3.8). Catalysed by L-gulonolactone oxidase: 130885248.

NAD biosynthesis, tryptophan => quinolinate => NAD (module M00912, complete in this genome):
(1) L-Tryptophan => L-Formylkynurenine. L-Tryptophan + Oxygen <=> L-Formylkynurenine (R00678, EC 1.13.11.11, 1.13.11.52). Catalysed by tryptophan 2,3-dioxygenase: Tdo2 (130865973); indoleamine 2,3-dioxygenase: Ido1 (130862993), Ido2 (130863060).
(2) L-Formylkynurenine => L-Kynurenine. Reaction R01959.
(3) L-Kynurenine => 3-Hydroxy-L-kynurenine. Reaction R01960.
(4) 3-Hydroxy-L-kynurenine => 3-Hydroxyanthranilate. 3-Hydroxy-L-kynurenine + H2O <=> 3-Hydroxyanthranilate + L-Alanine (R02668, EC 3.7.1.3). Catalysed by kynureninase: Kynu (130864725).
(5) 3-Hydroxyanthranilate => 2-Amino-3-carboxymuconate semialdehyde. 3-Hydroxyanthranilate + Oxygen <=> 2-Amino-3-carboxymuconate semialdehyde (R02665, EC 1.13.11.6). Catalysed by 3-hydroxyanthranilate 3,4-dioxygenase: Haao (130883847).
(6) 2-Amino-3-carboxymuconate semialdehyde => Quinolinate. Quinolinate + H2O <=> 2-Amino-3-carboxymuconate semialdehyde (R04293). Non-enzymatic.
(7) Quinolinate => Nicotinate D-ribonucleotide. Nicotinate D-ribonucleotide + Diphosphate + CO2 <=> Quinolinate + 5-Phospho-alpha-D-ribose 1-diphosphate (R03348, EC 2.4.2.19). Catalysed by nicotinate-nucleotide pyrophosphorylase (carboxylating): Qprt (130880349).
(8) Nicotinate D-ribonucleotide => Deamino-NAD+. ATP + Nicotinate D-ribonucleotide <=> Diphosphate + Deamino-NAD+ (R03005, EC 2.7.7.1, 2.7.7.18). Catalysed by nicotinamide mononucleotide adenylyltransferase: Nmnat3 (130873294), Nmnat2 (130874871), Nmnat1 (130883562).
(9) Deamino-NAD+ => NAD+. ATP + Deamino-NAD+ + L-Glutamine + H2O <=> AMP + Diphosphate + NAD+ + L-Glutamate (R00257, EC 6.3.5.1). Catalysed by NAD+ synthase (glutamine-hydrolysing): Nadsyn1 (130880492).

Ubiquinone biosynthesis, eukaryotes, 4-hydroxybenzoate + polyprenyl-PP => ubiquinone (module M00128, complete in this genome):
(1) 4-Hydroxybenzoate + all-trans-Polyprenyl diphosphate => 4-Hydroxy-3-polyprenylbenzoate. Reaction R05000.
(2) 4-Hydroxy-3-polyprenylbenzoate => 3,4-Dihydroxy-5-polyprenylbenzoate. Reaction R08770.
(3) 3,4-Dihydroxy-5-polyprenylbenzoate => 3-Methoxy-4-hydroxy-5-polyprenylbenzoate. 3,4-Dihydroxy-5-polyprenylbenzoate + S-Adenosyl-L-methionine <=> 3-Methoxy-4-hydroxy-5-polyprenylbenzoate + S-Adenosyl-L-homocysteine (R08771, EC 2.1.1.114). Catalysed by polyprenyldihydroxybenzoate methyltransferase / 3-demethylubiquinol 3-O-methyltransferase: Coq3 (130887763).
(4) 3-Methoxy-4-hydroxy-5-polyprenylbenzoate => 2-Polyprenyl-6-methoxyphenol. 3-Methoxy-4-hydroxy-5-polyprenylbenzoate <=> 2-Polyprenyl-6-methoxyphenol + CO2 (R08772, EC 4.1.1.130). Catalysed by 4-hydroxy-3-methoxy-5-polyprenylbenzoate decarboxylase: Coq4 (130864909).
(5) 2-Polyprenyl-6-methoxyphenol => 2-Methoxy-6-all-trans-polyprenyl-1,4-benzoquinol. Reaction R13426.
(6) 2-Methoxy-6-all-trans-polyprenyl-1,4-benzoquinol => 5-Methoxy-2-methyl-3-(all-trans-polyprenyl)benzene-1,4-diol. S-Adenosyl-L-methionine + 2-Methoxy-6-all-trans-polyprenyl-1,4-benzoquinol <=> S-Adenosyl-L-homocysteine + 5-Methoxy-2-methyl-3-(all-trans-polyprenyl)benzene-1,4-diol (R09737, EC 2.1.1.201). Catalysed by 2-methoxy-6-polyprenyl-1,4-benzoquinol methylase: Coq5 (130870923).
(7) 5-Methoxy-2-methyl-3-(all-trans-polyprenyl)benzene-1,4-diol => 2-Polyprenyl-3-methyl-6-methoxy-1,4-benzoquinone. Reaction R13456.
(8) 2-Polyprenyl-3-methyl-6-methoxy-1,4-benzoquinone => 2-Polyprenyl-3-methyl-5-hydroxy-6-methoxy-1,4-benzoquinone. 2-Polyprenyl-3-methyl-6-methoxy-1,4-benzoquinone + NADH + Oxygen <=> 2-Polyprenyl-3-methyl-5-hydroxy-6-methoxy-1,4-benzoquinone + NAD+ + H2O (R13408, EC 1.14.13.253). Catalysed by 3-demethoxyubiquinone 3-hydroxylase (NADH): Coq7 (130879709).
(9) 2-Polyprenyl-3-methyl-5-hydroxy-6-methoxy-1,4-benzoquinone => Ubiquinone. 2-Polyprenyl-3-methyl-5-hydroxy-6-methoxy-1,4-benzoquinone + S-Adenosyl-L-methionine <=> Ubiquinone + S-Adenosyl-L-homocysteine (R08781, EC 2.1.1.64). Catalysed by polyprenyldihydroxybenzoate methyltransferase / 3-demethylubiquinol 3-O-methyltransferase: Coq3.

Coenzyme A biosynthesis, pantothenate => CoA (module M00120, complete in this genome):
(1) Pantothenate => D-4'-Phosphopantothenate. ATP + Pantothenate <=> ADP + D-4'-Phosphopantothenate (R03018, EC 2.7.1.33). Catalysed by type II pantothenate kinase: Pank3 (130877310), Pank1 (130879609), Pank2 (130881098).
(2) D-4'-Phosphopantothenate => (R)-4'-Phosphopantothenoyl-L-cysteine. ATP + D-4'-Phosphopantothenate + L-Cysteine <=> AMP + Diphosphate + (R)-4'-Phosphopantothenoyl-L-cysteine (R04230, EC 6.3.2.51). Catalysed by phosphopantothenate---cysteine ligase (ATP): Ppcs (130883858).
(3) (R)-4'-Phosphopantothenoyl-L-cysteine => Pantetheine 4'-phosphate. (R)-4'-Phosphopantothenoyl-L-cysteine <=> Pantetheine 4'-phosphate + CO2 (R03269, EC 4.1.1.36). Catalysed by phosphopantothenoylcysteine decarboxylase: Ppcdc (130872940).
(4) Pantetheine 4'-phosphate => Dephospho-CoA. ATP + Pantetheine 4'-phosphate <=> Diphosphate + Dephospho-CoA (R03035, EC 2.7.7.3). Catalysed by phosphopantetheine adenylyltransferase / dephospho-CoA kinase: Coasy (130877122).
(5) Dephospho-CoA => CoA. ATP + Dephospho-CoA <=> ADP + CoA (R00130, EC 2.7.1.24). Catalysed by phosphopantetheine adenylyltransferase / dephospho-CoA kinase: Coasy.

Molybdenum cofactor biosynthesis, GTP => molybdenum cofactor (module M00880, complete in this genome):
(1) GTP => (8S)-3',8-Cyclo-7,8-dihydroguanosine 5'-triphosphate. GTP + S-Adenosyl-L-methionine + Reduced acceptor <=> (8S)-3',8-Cyclo-7,8-dihydroguanosine 5'-triphosphate + 5'-Deoxyadenosine + L-Methionine + Acceptor (R09394, EC 4.1.99.22). Catalysed by GTP 3',8-cyclase / cyclic pyranopterin monophosphate synthase: Mocs1 (130862381).
(2) (8S)-3',8-Cyclo-7,8-dihydroguanosine 5'-triphosphate => Precursor Z. (8S)-3',8-Cyclo-7,8-dihydroguanosine 5'-triphosphate + H2O <=> Precursor Z + Diphosphate (R11372, EC 4.6.1.17). Catalysed by GTP 3',8-cyclase / cyclic pyranopterin monophosphate synthase: Mocs1.
(3) Precursor Z => Molybdopterin. Precursor Z + 2 Thiocarboxy-[sulfur-carrier protein] <=> Molybdopterin + 2 Sulfur-carrier protein (R09395, EC 2.8.1.12). Catalysed by molybdopterin synthase catalytic subunit: Mocs2 (130887471).
(4) Molybdopterin => Adenylated molybdopterin. ATP + Molybdopterin <=> Diphosphate + Adenylated molybdopterin (R09726, EC 2.7.7.75). Catalysed by gephyrin: Gphn (130882372).
(5) Adenylated molybdopterin => Molybdoenzyme molybdenum cofactor. Adenylated molybdopterin + Molybdate <=> Molybdoenzyme molybdenum cofactor + AMP + H2O (R09735, EC 2.10.1.1). Catalysed by gephyrin: Gphn.

Adenine ribonucleotide biosynthesis, IMP => ADP,ATP (module M00049, complete in this genome):
(1) IMP => N6-(1,2-Dicarboxyethyl)-AMP. GTP + IMP + L-Aspartate <=> GDP + Orthophosphate + N6-(1,2-Dicarboxyethyl)-AMP (R01135, EC 6.3.4.4). Catalysed by adenylosuccinate synthase: Adss2 (130875038), Adss1 (130883114).
(2) N6-(1,2-Dicarboxyethyl)-AMP => AMP. Reaction R01083.
(3) AMP => ADP. ATP + AMP <=> 2 ADP (R00127, EC 2.7.4.3). Catalysed by adenylate kinase: 130870765, Ak6 (130887174). Alternatively: Nucleoside triphosphate + AMP <=> NDP + ADP (R00333, EC 2.7.4.10). Catalysed by nucleoside-triphosphate--adenylate kinase: Ak3 (130880218).
(4) ADP => ATP. Reaction R00331.

Lipoic acid biosynthesis, animals and bacteria, octanoyl-ACP => dihydrolipoyl-H => dihydrolipoyl-E2 (module M00883, complete in this genome):
(1) Octanoyl-[acp] => [Glycine cleavage system H]-N6-octanoyl-L-lysine. Octanoyl-[acp] + Glycine cleavage system H <=> [Glycine cleavage system H]-N6-octanoyl-L-lysine + Acyl-carrier protein (R12428, EC 2.3.1.181). Catalysed by lipoyl(octanoyl) transferase 2: Lipt2 (130865382).
(2) [Glycine cleavage system H]-N6-octanoyl-L-lysine => Dihydrolipoylprotein. [Glycine cleavage system H]-N6-octanoyl-L-lysine + [Fe-S] cluster scaffold protein carrying a [4Fe-4S]2+ cluster + 2 S-Adenosyl-L-methionine + 2 Reduced [2Fe-2S] ferredoxin + 8 H+ <=> Dihydrolipoylprotein + [Fe-S] cluster scaffold protein + 2 Hydrogen sulfide + 4 Fe2+ + 2 L-Methionine + 2 5'-Deoxyadenosine + 2 Oxidized [2Fe-2S] ferredoxin (R12424, EC 2.8.1.8). Catalysed by lipoyl synthase: Lias (130875717).
(3) Dihydrolipoylprotein => Enzyme N6-(dihydrolipoyl)lysine. Dihydrolipoylprotein + Lipoyl-carrier protein E2 <=> Glycine cleavage system H + Enzyme N6-(dihydrolipoyl)lysine (R12432, EC 2.3.1.204). Catalysed by lipoyltransferase 1: Lipt1 (130862200).

Glutathione biosynthesis, glutamate => glutathione (module M00118, complete in this genome):
(1) L-Glutamate => gamma-L-Glutamyl-L-cysteine. ATP + L-Glutamate + L-Cysteine <=> ADP + Orthophosphate + gamma-L-Glutamyl-L-cysteine (R00894, EC 6.3.2.2). Catalysed by glutamate---cysteine ligase catalytic subunit: Gclc (130872896); glutamate---cysteine ligase regulatory subunit: Gclm (130889577).
(2) gamma-L-Glutamyl-L-cysteine => Glutathione. ATP + gamma-L-Glutamyl-L-cysteine + Glycine <=> ADP + Orthophosphate + Glutathione (R00497, EC 6.3.2.3). Catalysed by glutathione synthase: Gss (130881106).

De novo pyrimidine biosynthesis, glutamine (+ PRPP) => UMP (module M00051, partly present):
(1) L-Glutamine => Carbamoyl phosphate. 2 ATP + L-Glutamine + HCO3- + H2O <=> 2 ADP + Orthophosphate + L-Glutamate + Carbamoyl phosphate (R00575, EC 6.3.5.5). Catalysed by carbamoyl-phosphate synthase / aspartate carbamoyltransferase / dihydroorotase: Cad (130872378).
(2) Carbamoyl phosphate => N-Carbamoyl-L-aspartate. Carbamoyl phosphate + L-Aspartate <=> Orthophosphate + N-Carbamoyl-L-aspartate (R01397, EC 2.1.3.2). Catalysed by carbamoyl-phosphate synthase / aspartate carbamoyltransferase / dihydroorotase: Cad.
(3) N-Carbamoyl-L-aspartate => (S)-Dihydroorotate. (S)-Dihydroorotate + H2O <=> N-Carbamoyl-L-aspartate (R01993, EC 3.5.2.3). Catalysed by carbamoyl-phosphate synthase / aspartate carbamoyltransferase / dihydroorotase: Cad.
(4) (S)-Dihydroorotate => Orotate. (S)-Dihydroorotate + Quinone <=> Orotate + Hydroquinone (R01868, EC 1.3.5.2). Catalysed by dihydroorotate dehydrogenase: Dhodh (130863589).
(5) Orotate + 5-Phospho-alpha-D-ribose 1-diphosphate => Orotidine 5'-phosphate. Orotidine 5'-phosphate + Diphosphate <=> Orotate + 5-Phospho-alpha-D-ribose 1-diphosphate (R01870, EC 2.4.2.10). Catalysed by uridine monophosphate synthetase: Umps (130872264).
(6) Orotidine 5'-phosphate => UMP. Orotidine 5'-phosphate <=> UMP + CO2 (R00965, EC 4.1.1.23). Catalysed by uridine monophosphate synthetase: Umps.

Heme biosynthesis, bacteria, glutamyl-tRNA => coproporphyrin III => heme (module M00926, partly present):
(1) L-Glutamyl-tRNA(Glu) => (S)-4-Amino-5-oxopentanoate. Reaction R04109.
(2) (S)-4-Amino-5-oxopentanoate => 5-Aminolevulinate. Reaction R02272.
(3) 5-Aminolevulinate => Porphobilinogen. Reaction R00036 (Alad), as in step 2 of module M00868.
(4) Porphobilinogen => Hydroxymethylbilane. Reaction R00084 (Hmbs), as in step 3 of module M00868.
(5) Hydroxymethylbilane => Uroporphyrinogen III. Reaction R03165 (Uros), as in step 4 of module M00868.
(6) Uroporphyrinogen III => Coproporphyrinogen III. Reaction R03197 (Urod), as in step 5 of module M00868.
(7) Coproporphyrinogen III => Coproporphyrin III. Coproporphyrinogen III + 3 Oxygen <=> Coproporphyrin III + 3 Hydrogen peroxide (R04178, EC 1.3.3.15). Catalysed by protoporphyrinogen/coproporphyrinogen III oxidase: Ppox.
(8) Coproporphyrin III => Fe-coproporphyrin III. Fe-coproporphyrin III + 2 H+ <=> Coproporphyrin III + Fe2+ (R11329, EC 4.99.1.9). Catalysed by protoporphyrin/coproporphyrin ferrochelatase: Fech.
(9) Fe-coproporphyrin III => Heme. Reaction R11522.

Lipoic acid biosynthesis, plants and bacteria, octanoyl-ACP => dihydrolipoyl-E2/H (module M00881, partly present):
(1) Octanoyl-[acp] => [Lipoyl-carrier protein E2]-N6-octanoyl-L-lysine. Octanoyl-[acp] + Lipoyl-carrier protein E2 <=> [Lipoyl-carrier protein E2]-N6-octanoyl-L-lysine + Acyl-carrier protein (R12427, EC 2.3.1.181). Catalysed by lipoyltransferase 1: Lipt1.
(2) [Lipoyl-carrier protein E2]-N6-octanoyl-L-lysine => Enzyme N6-(dihydrolipoyl)lysine. [Lipoyl-carrier protein E2]-N6-octanoyl-L-lysine + [Fe-S] cluster scaffold protein carrying a [4Fe-4S]2+ cluster + 2 S-Adenosyl-L-methionine + 2 Reduced [2Fe-2S] ferredoxin + 8 H+ <=> Enzyme N6-(dihydrolipoyl)lysine + [Fe-S] cluster scaffold protein + 2 Hydrogen sulfide + 4 Fe2+ + 2 L-Methionine + 2 5'-Deoxyadenosine + 2 Oxidized [2Fe-2S] ferredoxin (R12423, EC 2.8.1.8). Catalysed by lipoyl synthase: Lias.
(3) From the substrate of step 1: Octanoyl-[acp] => [Glycine cleavage system H]-N6-octanoyl-L-lysine. Reaction R12428 (Lipt2), as in step 1 of module M00883.
(4) [Glycine cleavage system H]-N6-octanoyl-L-lysine => Dihydrolipoylprotein. Reaction R12424 (Lias), as in step 2 of module M00883.

Pyrimidine ribonucleotide biosynthesis, UMP => UDP/UTP,CDP/CTP (module M00052, partly present):
(1) UMP <=> UDP. ATP + UMP <=> ADP + UDP (R00158, EC 2.7.4.14). Catalysed by UMP-CMP kinase: Cmpk1 (130884488).
(2) UDP <=> UTP. Reaction R00156.
(3) UTP => CTP. ATP + UTP + Ammonia <=> ADP + Orthophosphate + CTP (R00571, EC 6.3.4.2). Catalysed by CTP synthase: Ctps2 (130867900), Ctps1 (130883646). Alternatively: ATP + UTP + L-Glutamine + H2O <=> ADP + Orthophosphate + CTP + L-Glutamate (R00573, EC 6.3.4.2). Catalysed by CTP synthase: Ctps2, Ctps1.
(4) CTP <=> CDP. Reaction R00570.

C1-unit interconversion, eukaryotes (module M00141, partly present):
(1) Tetrahydrofolate => 5,10-Methylenetetrahydrofolate. 5,10-Methylenetetrahydrofolate + Glycine + H2O <=> Tetrahydrofolate + L-Serine (R00945, EC 2.1.2.1). Catalysed by glycine hydroxymethyltransferase: Shmt2 (130866363), Shmt1 (130876940).
(2) 5,10-Methylenetetrahydrofolate <=> 5,10-Methenyltetrahydrofolate. Reaction R01220 or R01218.
(3) 5,10-Methenyltetrahydrofolate <=> 10-Formyltetrahydrofolate. Reaction R01655.
(4) 10-Formyltetrahydrofolate => Tetrahydrofolate. Tetrahydrofolate + Formate + ATP <=> ADP + Orthophosphate + 10-Formyltetrahydrofolate (R00943, EC 6.3.4.3). Catalysed by monofunctional C1-tetrahydrofolate synthase, mitochondrial: Mthfd1l (130869342).

Further reactions:
L-Glutamate => L-Glutamyl-tRNA(Glu). tRNA(Glu) + L-Glutamate + ATP <=> L-Glutamyl-tRNA(Glu) + Diphosphate + AMP (R05578, EC 6.1.1.17). Catalysed by glutamyl-tRNA synthetase: Ears2 (130880425); bifunctional glutamyl/prolyl-tRNA synthetase: Eprs1 (130874688).
Malonyl-[acp] methyl ester => 3-Ketoglutaryl-[acp] methyl ester. Malonyl-[acp] methyl ester + Malonyl-[acyl-carrier protein] <=> 3-Ketoglutaryl-[acp] methyl ester + CO2 + Acyl-carrier protein (R10115, EC 2.3.1.179). Catalysed by 3-oxoacyl-[acyl-carrier-protein] synthase II: Oxsm (130874270).
Glutaryl-[acp] methyl ester => 3-Ketopimeloyl-[acp] methyl ester. Glutaryl-[acp] methyl ester + Malonyl-[acyl-carrier protein] <=> 3-Ketopimeloyl-[acp] methyl ester + CO2 + Acyl-carrier protein (R10119, EC 2.3.1.179). Catalysed by 3-oxoacyl-[acyl-carrier-protein] synthase II: Oxsm.
Riboflavin => FMN. ATP + Riboflavin <=> ADP + FMN (R00549, EC 2.7.1.26). Catalysed by riboflavin kinase: Rfk (130879688).
FMN => FAD. ATP + FMN <=> Diphosphate + FAD (R00161, EC 2.7.7.2). Catalysed by FAD synthetase: Flad1 (130890030).
Cob(II)yrinate a,c diamide => Adenosyl cobyrinate a,c diamide. 2 ATP + 2 Cob(II)yrinate a,c diamide + [Reduced NADPH---hemoprotein reductase] <=> 2 Triphosphate + 2 Adenosyl cobyrinate a,c diamide + [Oxidized NADPH---hemoprotein reductase] (R12184, EC 2.5.1.17). Catalysed by cob(I)alamin adenosyltransferase: Mmab (130871629).
D-Mannose 6-phosphate <=> D-Mannose 1-phosphate (R01818, EC 5.4.2.8). Catalysed by phosphomannomutase: Pmm2 (130877979), Pmm1 (130888553).
D-Mannose 1-phosphate => GDP-mannose. GTP + D-Mannose 1-phosphate <=> Diphosphate + GDP-mannose (R00885, EC 2.7.7.13). Catalysed by mannose-1-phosphate guanylyltransferase: Gmppa (130866820), Gmppb (130872483).
Dihydropteroate => Dihydrofolate. ATP + Dihydropteroate + L-Glutamate <=> ADP + Orthophosphate + Dihydrofolate (R02237, EC 6.3.2.17). Catalysed by folylpolyglutamate synthase: Fpgs (130864429).
Dihydrofolate <=> Tetrahydrofolate. Tetrahydrofolate + NAD+ <=> Dihydrofolate + NADH + H+ (R00936, EC 1.5.1.3). Catalysed by dihydrofolate reductase: Dhfr (130887277).
Dihydrofolate <=> Tetrahydrofolate. Tetrahydrofolate + NADP+ <=> Dihydrofolate + NADPH + H+ (R00939, EC 1.5.1.3). Catalysed by dihydrofolate reductase: Dhfr.
2-Oxo-3-hydroxy-4-phosphobutanoate <=> O-Phospho-4-hydroxy-L-threonine. O-Phospho-4-hydroxy-L-threonine + 2-Oxoglutarate <=> 2-Oxo-3-hydroxy-4-phosphobutanoate + L-Glutamate (R05085, EC 2.6.1.52). Catalysed by phosphoserine aminotransferase: Psat1 (130880462).
Pyridoxine phosphate => Pyridoxal phosphate. Pyridoxine phosphate + Oxygen <=> Hydrogen peroxide + Pyridoxal phosphate (R00278, EC 1.4.3.5). Catalysed by pyridoxamine 5'-phosphate oxidase: Pnpo (130877680).
Thiamine => Thiamin diphosphate. ATP + Thiamine <=> AMP + Thiamin diphosphate (R00619, EC 2.7.6.2). Catalysed by thiamine pyrophosphokinase: Tpk1 (130887583).
L-Valine <=> 3-Methyl-2-oxobutanoic acid. L-Valine + 2-Oxoglutarate <=> 3-Methyl-2-oxobutanoic acid + L-Glutamate (R01214, EC 2.6.1.42). Catalysed by branched-chain amino acid aminotransferase: Bcat2 (130868987), Bcat1 (130881983).
3-Aminopropanal => beta-Alanine. 3-Aminopropanal + NAD+ + H2O <=> beta-Alanine + NADH + H+ (R00904, EC 1.2.1.3). Catalysed by aldehyde dehydrogenase (NAD+): Aldh2 (130871103), Aldh3a2 (130877260), Aldh1b1 (130887897).
Phylloquinol => Vitamin K1 epoxide. Gla protein + Vitamin K1 epoxide + H2O <=> Gla protein precursor + Phylloquinol + CO2 + Oxygen (R05144, EC 4.1.1.90). Catalysed by vitamin K-dependent gamma-carboxylase: Ggcx (130869674).
Vitamin K1 epoxide => Phylloquinone. Phylloquinone + Oxidized dithiothreitol + H2O <=> Vitamin K1 epoxide + Dithiothreitol (R03511, EC 1.17.4.4). Catalysed by vitamin-K-epoxide reductase (warfarin-sensitive): Vkorc1l1 (130871901), Vkorc1 (130880253).
Heme => Heme O. Heme + H2O + trans,trans-Farnesyl diphosphate <=> Heme O + Diphosphate (R07411, EC 2.5.1.141). Catalysed by heme o synthase: 130876709.
GTP => 7,8-Dihydroneopterin 3'-triphosphate. GTP + H2O <=> 7,8-Dihydroneopterin 3'-triphosphate + Formate (R00424, EC 3.5.4.16). Catalysed by GTP cyclohydrolase IA: Gch1 (130884951).
Menaquinol => 2,3-Epoxymenaquinone. 2,3-Epoxymenaquinone + Gla protein + H2O <=> Menaquinol + Gla protein precursor + CO2 + Oxygen (R09991, EC 4.1.1.90). Catalysed by vitamin K-dependent gamma-carboxylase: Ggcx.
2,3-Epoxymenaquinone => Menaquinone. 2,3-Epoxymenaquinone + Dithiothreitol <=> Menaquinone + Oxidized dithiothreitol + H2O (R09992, EC 1.17.4.4). Catalysed by vitamin-K-epoxide reductase (warfarin-sensitive): Vkorc1l1, Vkorc1.
NAD+ => NADP+. ATP + NAD+ <=> ADP + NADP+ (R00104, EC 2.7.1.23). Catalysed by NAD+ kinase: Nadk (130883705), Nadk2 (130887552).
Dihydrofolate <=> Folate. Dihydrofolate + NAD+ <=> Folate + NADH + H+ (R02235, EC 1.5.1.3). Catalysed by dihydrofolate reductase: Dhfr.
Folate => Tetrahydrofolate. Tetrahydrofolate + 2 NAD+ <=> Folate + 2 NADH + 2 H+ (R00937, EC 1.5.1.3). Catalysed by dihydrofolate reductase: Dhfr.
Tetrahydrofolate <=> THF-L-glutamate. ATP + Tetrahydrofolate + L-Glutamate <=> ADP + Orthophosphate + THF-L-glutamate (R00942, EC 6.3.2.17). Catalysed by folylpolyglutamate synthase: Fpgs.
Folate => Tetrahydrofolate. Tetrahydrofolate + 2 NADP+ <=> Folate + 2 NADPH + 2 H+ (R00940, EC 1.5.1.3). Catalysed by dihydrofolate reductase: Dhfr.
Dihydrofolate <=> Folate. Dihydrofolate + NADP+ <=> Folate + NADPH + H+ (R02236, EC 1.5.1.3). Catalysed by dihydrofolate reductase: Dhfr.
Enzyme N6-(dihydrolipoyl)lysine <=> Enzyme N6-(lipoyl)lysine. Enzyme N6-(dihydrolipoyl)lysine + NAD+ <=> Enzyme N6-(lipoyl)lysine + NADH + H+ (R07618, EC 1.8.1.4). Catalysed by dihydrolipoyl dehydrogenase: Dld (130882417).
beta-Carotene => Retinal. beta-Carotene + Oxygen <=> 2 Retinal (R00032, EC 1.13.11.63). Catalysed by beta-carotene 15,15'-dioxygenase: Bco1 (130863743).
Pyridoxal <=> Pyridoxal phosphate. Pyridoxal phosphate + H2O <=> Pyridoxal + Orthophosphate (R00173, EC 3.1.3.74). Catalysed by pyridoxal phosphatase: 130866564, Pdxp (130889183); pyridoxal phosphate phosphatase PHOSPHO2: Phospho2 (130864289).
Pyridoxal <=> Pyridoxal phosphate. ATP + Pyridoxal <=> ADP + Pyridoxal phosphate (R00174, EC 2.7.1.35). Catalysed by pyridoxine kinase: Pdxk (130862405).
L-Methionine => S-Adenosyl-L-methionine. Orthophosphate + Diphosphate + S-Adenosyl-L-methionine <=> ATP + L-Methionine + H2O (R00177, EC 2.5.1.6). Catalysed by S-adenosylmethionine synthetase: Mat2a (130869686), Mat1a (130874674), Mat2b (130878639).
Nicotinate => Nicotinate D-ribonucleotide. Nicotinate D-ribonucleotide + Diphosphate + ADP + Orthophosphate <=> Nicotinate + 5-Phospho-alpha-D-ribose 1-diphosphate + ATP + H2O + H+ (R01724, EC 6.3.4.21). Catalysed by nicotinate phosphoribosyltransferase: Naprt (130888800).
Cob(I)alamin => Cobamide coenzyme. ATP + Cob(I)alamin <=> Triphosphate + Cobamide coenzyme (R01492, EC 2.5.1.17). Catalysed by cob(I)alamin adenosyltransferase: Mmab.
Pyridoxine <=> Pyridoxine phosphate. ATP + Pyridoxine <=> ADP + Pyridoxine phosphate (R01909, EC 2.7.1.35). Catalysed by pyridoxine kinase: Pdxk.
Pyridoxine <=> Pyridoxine phosphate. Pyridoxine + Orthophosphate <=> Pyridoxine phosphate + H2O (R01911, EC 3.1.3.74). Catalysed by pyridoxal phosphatase: 130866564, Pdxp; pyridoxal phosphate phosphatase PHOSPHO2: Phospho2.
L-Cysteine => [Enzyme]-S-sulfanylcysteine. [Enzyme]-cysteine + L-Cysteine <=> [Enzyme]-S-sulfanylcysteine + L-Alanine (R07460, EC 2.8.1.7). Catalysed by cysteine desulfurase: Nfs1 (130881573).
Retinol <=> Retinal. Retinol + NADP+ <=> Retinal + NADPH + H+ (R08379, EC 1.1.1.300). Catalysed by retinol dehydrogenase 12: Rdh12 (130882672).
7,8-Dihydrobiopterin => Tetrahydrobiopterin. Tetrahydrobiopterin + NADP+ <=> 7,8-Dihydrobiopterin + NADPH + H+ (R11765, EC 1.5.1.3). Catalysed by dihydrofolate reductase: Dhfr.
THF-polyglutamate <=> THF-polyglutamate. ATP + THF-polyglutamate(n) + L-Glutamate <=> ADP + Orthophosphate + THF-polyglutamate(n+1) (R04241, EC 6.3.2.17). Catalysed by folylpolyglutamate synthase: Fpgs.
THF-polyglutamate => Tetrahydrofolate. THF-polyglutamate + (n-1) H2O <=> Tetrahydrofolate + (n-1) L-Glutamate (R04242, EC 3.4.19.9). Catalysed by gamma-glutamyl hydrolase: Ggh (130887871).

Modules complete in this genome:
Ubiquinone biosynthesis, eukaryotes, 4-hydroxybenzoate + polyprenyl-PP => ubiquinone (M00128)
Ascorbate biosynthesis, animals, glucose-1P => ascorbate (M00129)
Adenine ribonucleotide biosynthesis, IMP => ADP,ATP (M00049)
Glutathione biosynthesis, glutamate => glutathione (M00118)
Coenzyme A biosynthesis, pantothenate => CoA (M00120)
Heme biosynthesis, animals and fungi, glycine => heme (M00868)
Lipoic acid biosynthesis, eukaryotes, octanoyl-ACP => dihydrolipoyl-H (M00882)
Lipoic acid biosynthesis, animals and bacteria, octanoyl-ACP => dihydrolipoyl-H => dihydrolipoyl-E2 (M00883)
Molybdenum cofactor biosynthesis, GTP => molybdenum cofactor (M00880)
NAD biosynthesis, tryptophan => quinolinate => NAD (M00912)
